A KEGG organism pathway
Organism: Flavobacterium psychrophilum 950106-1/1 (Prokaryotes > Bacteria > Bacteroidota > Flavobacterium)
Derived from the reference map by orthology, which does not show that the pathway is active here.

## Reaction sequence 1
1. Pyruvate => (S)-2-Acetolactate. (S)-2-Acetolactate + CO2 <=> 2 Pyruvate (R00226, EC 2.2.1.6). Catalysed by acetolactate synthase I/II/III large subunit: IB65_02125; acetolactate synthase I/III small subunit: IB65_02120.
2. (S)-2-Acetolactate <=> 3-Hydroxy-3-methyl-2-oxobutanoic acid (R05071, EC 1.1.1.86). Catalysed by ketol-acid reductoisomerase: IB65_02115.
3. 3-Hydroxy-3-methyl-2-oxobutanoic acid <=> (R)-2,3-Dihydroxy-3-methylbutanoate. (R)-2,3-Dihydroxy-3-methylbutanoate + NADP+ <=> 3-Hydroxy-3-methyl-2-oxobutanoic acid + NADPH + H+ (R04440, EC 1.1.1.86). Catalysed by ketol-acid reductoisomerase: IB65_02115.
  Alternative to steps 2-3: (S)-2-Acetolactate => (R)-2,3-Dihydroxy-3-methylbutanoate. (R)-2,3-Dihydroxy-3-methylbutanoate + NADP+ <=> (S)-2-Acetolactate + NADPH + H+ (R04439, EC 1.1.1.86). Catalysed by ketol-acid reductoisomerase: IB65_02115.
4. (R)-2,3-Dihydroxy-3-methylbutanoate => 3-Methyl-2-oxobutanoic acid. (R)-2,3-Dihydroxy-3-methylbutanoate <=> 3-Methyl-2-oxobutanoic acid + H2O (R04441, EC 4.2.1.9). Catalysed by dihydroxy-acid dehydratase: IB65_02130.
5. 3-Methyl-2-oxobutanoic acid => L-Valine. L-Valine + 2-Oxoglutarate <=> 3-Methyl-2-oxobutanoic acid + L-Glutamate (R01214, EC 2.6.1.42). Catalysed by branched-chain amino acid aminotransferase: IB65_02135, IB65_08665, IB65_10080.
6. New starting compound: 2-Oxobutanoate => (S)-2-Aceto-2-hydroxybutanoate. Pyruvate + 2-Oxobutanoate <=> (S)-2-Aceto-2-hydroxybutanoate + CO2 (R08648, EC 2.2.1.6). Catalysed by acetolactate synthase I/II/III large subunit: IB65_02125; acetolactate synthase I/III small subunit: IB65_02120.
7. (S)-2-Aceto-2-hydroxybutanoate <=> (R)-3-Hydroxy-3-methyl-2-oxopentanoate (R05069, EC 1.1.1.86). Catalysed by ketol-acid reductoisomerase: IB65_02115.
8. (R)-3-Hydroxy-3-methyl-2-oxopentanoate <=> (R)-2,3-Dihydroxy-3-methylpentanoate. (R)-2,3-Dihydroxy-3-methylpentanoate + NADP+ <=> (R)-3-Hydroxy-3-methyl-2-oxopentanoate + NADPH + H+ (R05068, EC 1.1.1.86). Catalysed by ketol-acid reductoisomerase: IB65_02115.
9. (R)-2,3-Dihydroxy-3-methylpentanoate => (S)-3-Methyl-2-oxopentanoic acid. (R)-2,3-Dihydroxy-3-methylpentanoate <=> (S)-3-Methyl-2-oxopentanoic acid + H2O (R05070, EC 4.2.1.9). Catalysed by dihydroxy-acid dehydratase: IB65_02130.
10. (S)-3-Methyl-2-oxopentanoic acid => L-Isoleucine. L-Isoleucine + 2-Oxoglutarate <=> (S)-3-Methyl-2-oxopentanoic acid + L-Glutamate (R02199, EC 2.6.1.42). Catalysed by branched-chain amino acid aminotransferase: IB65_02135, IB65_08665, IB65_10080.

## Further reactions
  L-Threonine => 2-Oxobutanoate. L-Threonine <=> 2-Oxobutanoate + Ammonia (R00996, EC 4.3.1.19). Catalysed by threonine dehydratase: IB65_02110.
  3-Methyl-2-oxobutanoic acid => L-Valine. L-Valine + H2O + NAD+ <=> 3-Methyl-2-oxobutanoic acid + Ammonia + NADH + H+ (R01434, EC 1.4.1.9). Catalysed by leucine dehydrogenase: IB65_02585.
  (S)-3-Methyl-2-oxopentanoic acid => L-Isoleucine. L-Isoleucine + NAD+ + H2O <=> (S)-3-Methyl-2-oxopentanoic acid + Ammonia + NADH + H+ (R02196, EC 1.4.1.9). Catalysed by leucine dehydrogenase: IB65_02585.
  L-Leucine <=> 4-Methyl-2-oxopentanoate. L-Leucine + H2O + NAD+ <=> 4-Methyl-2-oxopentanoate + Ammonia + NADH + H+ (R01088, EC 1.4.1.9). Catalysed by leucine dehydrogenase: IB65_02585.
  L-Leucine <=> 4-Methyl-2-oxopentanoate. L-Leucine + 2-Oxoglutarate <=> 4-Methyl-2-oxopentanoate + L-Glutamate (R01090, EC 2.6.1.42). Catalysed by branched-chain amino acid aminotransferase: IB65_02135, IB65_08665, IB65_10080.

Name of this pathway: Valine, leucine and isoleucine biosynthesis - Flavobacterium psychrophilum 950106-1/1
KEGG pathway fpq00290
Class: Metabolism > Amino acid metabolism

## Modules complete in this genome
  Valine/isoleucine biosynthesis, pyruvate => valine / 2-oxobutanoate => isoleucine (M00019)
  Isoleucine biosynthesis, threonine => 2-oxobutanoate => isoleucine (M00570)
